Glycerophospholipid metabolism in Bifidobacterium animalis lactis Bl-04, ATCC SD5219
Subsystem of AGORA 1.03 Bifidobacterium animalis lactis Bl-04, ATCC SD5219, a genome-scale metabolic model of Bifidobacterium animalis lactis Bl-04, ATCC SD5219. It holds 118 reactions and 10 genes.

- 1-anteisopentadecanoyl-sn-glycerol 3-phosphate (12-methyl-tetradecanoyl, anteiso-C15) + fa4coa,Anteiso-C15:0 CoA Anteisopentadecanoyl-CoA → CoA + H+ + 1,2-dianteisopentadecanoyl-sn-glycerol 3-phosphate (12-methyl-tetradecanoyl, anteiso-C15) in the cytosol. anteisopentadecanoyl-1-acylglycerol-3-phosphate O-acyltransferase, encoded by 580050.13.peg.1113 or 580050.13.peg.254.
- CTP + H+ + 1,2-dianteisopentadecanoyl-sn-glycerol 3-phosphate (12-methyl-tetradecanoyl, anteiso-C15) → CDP-1,2-dianteisopentadecanoylglycerol (12-methyl-tetradecanoyl, anteiso-C15) + Diphosphate in the cytosol. anteisopentadecanoyl-phosphatidate cytidylyltransferase, encoded by 580050.13.peg.787.
- CDP-1,2-dianteisopentadecanoylglycerol (12-methyl-tetradecanoyl, anteiso-C15) + Glycerol 3-phosphate → CMP + H+ + Phosphatidylglycerophosphate (12-methyl-tetradecanoyl, anteiso-C15) in the cytosol. anteisopentadecanoyl-CDPdiacylglycerolsn-glycerol-3-phosphate 3-phosphatidyltransferase, encoded by 580050.13.peg.834 or 580050.13.peg.1123 or 580050.13.peg.804.
- 1-isotetradecanoyl-sn-glycerol 3-phosphate (12-methyl-tridecanoyl, iso-C14) + fa1coa,Iso-C14:0 CoA Isotetradecanoyl-CoA → CoA + H+ + 1,2-diisotetradecanoyl-sn-glycerol 3-phosphate (12-methyl-tridecanoyl, iso-C14) in the cytosol. isotetradecanoyl-1-acylglycerol-3-phosphate O-acyltransferase, encoded by 580050.13.peg.1113 or 580050.13.peg.254.
- CTP + H+ + 1,2-diisotetradecanoyl-sn-glycerol 3-phosphate (12-methyl-tridecanoyl, iso-C14) → CDP-1,2-diisotetradecanoylglycerol (12-methyl-tridecanoyl, iso-C14) + Diphosphate in the cytosol. isotetradecanoyl-phosphatidate cytidylyltransferase, encoded by 580050.13.peg.787.
- CDP-1,2-diisotetradecanoylglycerol (12-methyl-tridecanoyl, iso-C14) + Glycerol 3-phosphate → CMP + H+ + Phosphatidylglycerophosphate (12-methyltridecanoyl, iso-C14) in the cytosol. isotetradecanoyl-CDPdiacylglycerolsn-glycerol-3-phosphate 3-phosphatidyltransferase, encoded by 580050.13.peg.834 or 580050.13.peg.1123 or 580050.13.peg.804.
- 1-isopentadecanoyl-sn-glycerol 3-phosphate (13-methyl-tetradecanoyl, iso-C15) + fa3coa,Iso-C15:0 CoA Isopentadecanoyl-CoA → CoA + H+ + 1,2-diisopentadecanoyl-sn-glycerol 3-phosphate (13-methyl-tetradecanoyl, iso-C15) in the cytosol. isopentadecanoyl-1-acylglycerol-3-phosphate O-acyltransferase, encoded by 580050.13.peg.1113 or 580050.13.peg.254.
- CTP + H+ + 1,2-diisopentadecanoyl-sn-glycerol 3-phosphate (13-methyl-tetradecanoyl, iso-C15) → CDP-1,2-diisopentadecanoylglycerol (13-methyl-tetradecanoyl, iso-C15) + Diphosphate in the cytosol. isopentadecanoyl-phosphatidate cytidylyltransferase, encoded by 580050.13.peg.787.
- CDP-1,2-diisopentadecanoylglycerol (13-methyl-tetradecanoyl, iso-C15) + Glycerol 3-phosphate → CMP + H+ + Phosphatidylglycerophosphate (13-methyltetradecanoyl, iso-C15) in the cytosol. isopentadecanoyl-CDPdiacylglycerolsn-glycerol-3-phosphate 3-phosphatidyltransferase, encoded by 580050.13.peg.834 or 580050.13.peg.1123 or 580050.13.peg.804.
- 1-isohexadecanoyl-sn-glycerol 3-phosphate (14-methyl-pentadecanoyl, iso-C16) + fa6coa,Iso-C16:0 CoA Isohexadecanoyl-CoA → CoA + H+ + 1,2-diisohexadecanoyl-sn-glycerol 3-phosphate (14-methyl-pentadecanoyl, iso-C16) in the cytosol. isohexadecanoyl-1-acylglycerol-3-phosphate O-acyltransferase, encoded by 580050.13.peg.1113 or 580050.13.peg.254.
- CTP + H+ + 1,2-diisohexadecanoyl-sn-glycerol 3-phosphate (14-methyl-pentadecanoyl, iso-C16) → CDP-1,2-diisohexadecanoylglycerol (14-methyl-pentadecanoyl, iso-C16) + Diphosphate in the cytosol. isohexadecanoyl-phosphatidate cytidylyltransferase, encoded by 580050.13.peg.787.
- CDP-1,2-diisohexadecanoylglycerol (14-methyl-pentadecanoyl, iso-C16) + Glycerol 3-phosphate → CMP + H+ + Phosphatidylglycerophosphate (14-methylpentadecanoyl, iso-C16) in the cytosol. isohexadecanoyl-CDPdiacylglycerolsn-glycerol-3-phosphate 3-phosphatidyltransferase, encoded by 580050.13.peg.834 or 580050.13.peg.1123 or 580050.13.peg.804.
- 1-acyl-sn-glycerol 3-phosphate(2-) + Dodecanoyl-ACP (n-C12:0ACP) → acyl carrier protein + 1,2-didodecanoyl-sn-glycerol 3-phosphate in the cytosol. 1-tetradecanoyl-sn-glycerol 3-phosphate O-acyltransferase (n-C12:0) (EC 2.3.1.51), encoded by 580050.13.peg.1113 or 580050.13.peg.254.
- 2-methylbutanoyl-CoA(4-) + acyl carrier protein ⇌ 2-methylbutanoyl-ACP,2-methylbutyryl-ACP + CoA in the cytosol. 2-methylbutanoyl-CoA[acyl-carrier-protein] transferase, no gene assigned.
- 14-methyl-hexa-decanoyl-ACP + CoA ⇌ acyl carrier protein + fa12coa,Anteiso-C17:0 CoA Anteisoheptadecanoyl-CoA in the cytosol. 14-methyl-hexa-decanoyl-ACP[acyl-carrier-protein] transferase, no gene assigned.
- 15-methyl-hexa-decanoyl-ACP + CoA ⇌ acyl carrier protein + fa11coa, Iso-C17:0 CoA Isoheptadecanoyl-CoA in the cytosol. 15-methyl-hexa-decanoyl-ACP[acyl-carrier-protein] transferase, no gene assigned.
- acyl carrier protein + Isovaleryl-CoA ⇌ 3-methylbutanoyl-ACP,isovaleryl-ACP + CoA in the cytosol. 3-methylbutanoyl-CoA[acyl-carrier-protein] transferase, no gene assigned.
- CoA + Palmitoyl-ACP (n-C16:0ACP) ⇌ acyl carrier protein + Palmitoyl-CoA (n-C16:0CoA) in the cytosol. hexadecanoyl-ACP[acyl-carrier-protein] transferase, no gene assigned.
- CoA + Octadecanoyl-ACP (n-C18:0ACP) ⇌ acyl carrier protein + Stearoyl-CoA (n-C18:0CoA) in the cytosol. stearyl-ACP[acyl-carrier-protein] transferase, no gene assigned.
- CoA + Myristoyl-ACP (n-C14:0ACP) ⇌ acyl carrier protein + Tetradecanoyl-CoA (n-C14:0CoA) in the cytosol. tetradecanoyl-ACP[acyl-carrier-protein] transferase, no gene assigned.
- 1-tetradecanoyl-sn-glycerol 3-phosphate + Tetradecanoyl-CoA (n-C14:0CoA) → CoA + 1,2-ditetradecanoyl-sn-glycerol 3-phosphate in the cytosol. myristoyl-1-acylglycerol-3-phosphate O-acyltransferase, encoded by 580050.13.peg.1113 or 580050.13.peg.254.
- CTP + H+ + 1,2-ditetradecanoyl-sn-glycerol 3-phosphate → CDP-1,2-ditetradecanoylglycerol + Diphosphate in the cytosol. CDP-diacylglycerol synthetase (n-C14:0) (EC 2.7.7.41), encoded by 580050.13.peg.787.
- CDP-1,2-ditetradecanoylglycerol + Glycerol 3-phosphate → CMP + H+ + Phosphatidylglycerophosphate (ditetradecanoyl, n-C14:0) in the cytosol. Phosphatidylglycerol synthase (n-C14:0), encoded by 580050.13.peg.834 or 580050.13.peg.1123 or 580050.13.peg.804.
- CDP-1,2-ditetradecanoylglycerol + L-serine → CMP + H+ + phosphatidylserine (ditetradecanoyl, n-C14:0) in the cytosol. Phosphatidylserine syntase (n-C14:0), no gene assigned.
- H+ + phosphatidylserine (ditetradecanoyl, n-C14:0) → CO2 + phosphatidylethanolamine (ditetradecanoyl, n-C14:0) in the cytosol. Phosphatidylserine decarboxylase (n-C14:0), no gene assigned.
- 1-octadecanoyl-sn-glycerol 3-phosphate + Stearoyl-CoA (n-C18:0CoA) → CoA + 1,2-dioctadecanoyl-sn-glycerol 3-phosphate in the cytosol. stearoyl-1-acylglycerol-3-phosphate O-acyltransferase, encoded by 580050.13.peg.1113 or 580050.13.peg.254.
- CTP + H+ + 1,2-dioctadecanoyl-sn-glycerol 3-phosphate → CDP-1,2-dioctadecanoylglycerol + Diphosphate in the cytosol. CDP-diacylglycerol synthetase (n-C18:0) (EC 2.7.7.41), encoded by 580050.13.peg.787.
- CDP-1,2-dioctadecanoylglycerol + Glycerol 3-phosphate → CMP + H+ + Phosphatidylglycerophosphate (dioctadecanoyl, n-C18:0) in the cytosol. Phosphatidylglycerol synthase (n-C18:0) (EC 2.7.8.5), encoded by 580050.13.peg.834 or 580050.13.peg.1123 or 580050.13.peg.804.
- H2O + Phosphatidylglycerophosphate (dioctadecanoyl, n-C18:0) → Phosphatidylglycerol (dioctadecanoyl, n-C18:0) + phosphate in the cytosol. phosphatidylglycerol phosphate phosphatase (n-C18:0) (EC 3.1.3.27), no gene assigned.
- 2 Phosphatidylglycerol (dioctadecanoyl, n-C18:0) ⇌ cardiolipin (tetraoctadecanoyl, n-C18:0) + Glycerol in the cytosol. stearoyl-cardiolipin synthase, no gene assigned.
- 2 Phosphatidylglycerol (14-methyl-hexadecanoyl, anteiso-C17) ⇌ cardiolipin (14-methyl-hexadecanoyl, anteiso-C17) + Glycerol in the cytosol. anteisoheptadecanoyl-cardiolipin synthase, no gene assigned.
- 2 Phosphatidylglycerol (15-methyl-hexadecanoyl, iso-C17) ⇌ cardiolipin (15-methyl-hexadecanoyl, iso-C17) + Glycerol in the cytosol. isoheptadecanoyl-cardiolipin synthase, no gene assigned.
- Glycerol + NAD+ → glycerone + H+ + NADH in the cytosol. Glycerol dehydrogenase (EC 1.1.1.6), encoded by 580050.13.peg.597.
- CDP-1,2-dioctadecanoylglycerol + L-serine → CMP + H+ + phosphatidylserine (dioctadecanoyl, n-C18:0) in the cytosol. Phosphatidylserine syntase (n-C18:0) (EC 2.7.8.8), no gene assigned.
- H+ + phosphatidylserine (dioctadecanoyl, n-C18:0) → CO2 + phosphatidylethanolamine (dioctadecanoyl, n-C18:0) in the cytosol. Phosphatidylserine decarboxylase (n-C18:0) (EC 4.1.1.65), no gene assigned.
- 1-hexadecanoyl-sn-glycerol 3-phosphate + Palmitoyl-CoA (n-C16:0CoA) → CoA + 1,2-dihexadecanoyl-sn-glycerol 3-phosphate in the cytosol. palmitoyl-1-acylglycerol-3-phosphate O-acyltransferase, encoded by 580050.13.peg.1113 or 580050.13.peg.254.
- CTP + H+ + 1,2-dihexadecanoyl-sn-glycerol 3-phosphate → CDP-1,2-dihexadecanoylglycerol + Diphosphate in the cytosol. CDP-diacylglycerol synthetase (n-C16:0) (EC 2.7.7.41), encoded by 580050.13.peg.787.
- CDP-1,2-dihexadecanoylglycerol + Glycerol 3-phosphate → CMP + H+ + Phosphatidylglycerophosphate (dihexadecanoyl, n-C16:0) in the cytosol. Phosphatidylglycerol synthase (n-C16:0) (EC 2.7.8.5), encoded by 580050.13.peg.834 or 580050.13.peg.1123 or 580050.13.peg.804.
- CDP-1,2-dihexadecanoylglycerol + L-serine → CMP + H+ + phosphatidylserine (dihexadecanoyl, n-C16:0) in the cytosol. Phosphatidylserine syntase (n-C16:0) (EC 2.7.8.8), no gene assigned.
- H+ + phosphatidylserine (dihexadecanoyl, n-C16:0) → CO2 + phosphatidylethanolamine (dihexadecanoyl, n-C16:0) in the cytosol. Phosphatidylserine decarboxylase (n-C16:0) (EC 4.1.1.65), no gene assigned.
- 1-isoheptadecanoyl-sn-glycerol 3-phosphate (15-methyl-hexadecanoyl, iso-C17) + fa11coa, Iso-C17:0 CoA Isoheptadecanoyl-CoA → CoA + 1,2-diisoheptadecanoyl-sn-glycerol 3-phosphate (15-methyl-hexadecanoyl, iso-C17) in the cytosol. isoheptadecanoyl-1-acylglycerol-3-phosphate O-acyltransferase, encoded by 580050.13.peg.1113 or 580050.13.peg.254.
- CTP + H+ + 1,2-diisoheptadecanoyl-sn-glycerol 3-phosphate (15-methyl-hexadecanoyl, iso-C17) → CDP-1,2-diisoheptadecanoylglycerol (15-methyl-hexadecanoyl, iso-C17) + Diphosphate in the cytosol. isoheptadecanoyl-phosphatidate cytidylyltransferase, encoded by 580050.13.peg.787.
- CDP-1,2-diisoheptadecanoylglycerol (15-methyl-hexadecanoyl, iso-C17) + Glycerol 3-phosphate → CMP + H+ + Phosphatidylglycerophosphate (15-methyl-hexadecanoyl, iso-C17) in the cytosol. isoheptadecanoyl-CDPdiacylglycerolsn-glycerol-3-phosphate 3-phosphatidyltransferase, encoded by 580050.13.peg.834 or 580050.13.peg.1123 or 580050.13.peg.804.
- H2O + Phosphatidylglycerophosphate (15-methyl-hexadecanoyl, iso-C17) → Phosphatidylglycerol (15-methyl-hexadecanoyl, iso-C17) + phosphate in the cytosol. isoheptadecanoyl-Phosphatidylglycerophosphate phosphohydrolase, no gene assigned.
- CDP-1,2-diisoheptadecanoylglycerol (15-methyl-hexadecanoyl, iso-C17) + L-serine → CMP + H+ + Phosphatidylserine (15-methyl-hexadecanoyl, iso-C17) in the cytosol. isoheptadecanoyl-CDPdiacylglycerol-serine O-phosphatidyltransferase, no gene assigned.
- H+ + Phosphatidylserine (15-methyl-hexadecanoyl, iso-C17) → CO2 + Phosphatidylethanolamine (15-methyl-hexadecanoyl, iso-C17) in the cytosol. isoheptadecanoyl-phosphatidylserine decarboxylase, no gene assigned.
- Glycerol 3-phosphate + fa11coa, Iso-C17:0 CoA Isoheptadecanoyl-CoA → 1-isoheptadecanoyl-sn-glycerol 3-phosphate (15-methyl-hexadecanoyl, iso-C17) + CoA in the cytosol. isoheptadecanoyl-glycerol-3-phosphate O-acyltransferase, no gene assigned.
- 1-anteisoheptadecanoyl-sn-glycerol 3-phosphate (14-methyl-hexadecanoyl, anteiso-C17) + fa12coa,Anteiso-C17:0 CoA Anteisoheptadecanoyl-CoA → CoA + 1,2-dianteisoheptadecanoyl-sn-glycerol 3-phosphate (14-methyl-hexadecanoyl, anteiso-C17) in the cytosol. anteisoheptadecanoyl-1-acylglycerol-3-phosphate O-acyltransferase, encoded by 580050.13.peg.1113 or 580050.13.peg.254.
- CTP + H+ + 1,2-dianteisoheptadecanoyl-sn-glycerol 3-phosphate (14-methyl-hexadecanoyl, anteiso-C17) → CDP-1,2-dianteisoheptadecanoylglycerol (14-methyl-hexadecanoyl, anteiso-C17) + Diphosphate in the cytosol. anteisoheptadecanoyl-phosphatidate cytidylyltransferase, encoded by 580050.13.peg.787.
- CDP-1,2-dianteisoheptadecanoylglycerol (14-methyl-hexadecanoyl, anteiso-C17) + Glycerol 3-phosphate → CMP + H+ + Phosphatidylglycerophosphate (14-methyl-hexadecanoyl, anteiso-C17) in the cytosol. anteisoheptadecanoyl-CDPdiacylglycerolsn-glycerol-3-phosphate 3-phosphatidyltransferase, encoded by 580050.13.peg.834 or 580050.13.peg.1123 or 580050.13.peg.804.
- H2O + Phosphatidylglycerophosphate (14-methyl-hexadecanoyl, anteiso-C17) → Phosphatidylglycerol (14-methyl-hexadecanoyl, anteiso-C17) + phosphate in the cytosol. anteisoheptadecanoyl-Phosphatidylglycerophosphate phosphohydrolase, no gene assigned.
- CDP-1,2-dianteisoheptadecanoylglycerol (14-methyl-hexadecanoyl, anteiso-C17) + L-serine → CMP + H+ + Phosphatidylserine (14-methyl-hexadecanoyl, anteiso-C17) in the cytosol. anteisoheptadecanoyl-CDPdiacylglycerol-serine O-phosphatidyltransferase, no gene assigned.
- H+ + Phosphatidylserine (14-methyl-hexadecanoyl, anteiso-C17) → CO2 + Phosphatidylethanolamine (14-methyl-hexadecanoyl, anteiso-C17) in the cytosol. anteisoheptadecanoyl-phosphatidylserine decarboxylase, no gene assigned.
- fa12coa,Anteiso-C17:0 CoA Anteisoheptadecanoyl-CoA + Glycerol 3-phosphate → 1-anteisoheptadecanoyl-sn-glycerol 3-phosphate (14-methyl-hexadecanoyl, anteiso-C17) + CoA in the cytosol. anteisoheptadecanoyl-glycerol-3-phosphate O-acyltransferase, no gene assigned.
- CTP + H+ + 1,2-didodecanoyl-sn-glycerol 3-phosphate → CDP-1,2-didodecanoylglycerol + Diphosphate in the cytosol. CDP-diacylglycerol synthetase (n-C12:0) (EC 2.7.7.41), encoded by 580050.13.peg.787.
- CDP-1,2-didodecanoylglycerol + Glycerol 3-phosphate → CMP + H+ + Phosphatidylglycerophosphate (didodecanoyl, n-C12:0) in the cytosol. Phosphatidylglycerol synthase (n-C12:0) (EC 2.7.8.5), encoded by 580050.13.peg.834 or 580050.13.peg.1123 or 580050.13.peg.804.
- CDP-1,2-didodecanoylglycerol + L-serine → CMP + H+ + phosphatidylserine (didodecanoyl, n-C12:0) in the cytosol. Phosphatidylserine syntase (n-C12:0) (EC 2.7.8.8), no gene assigned.
- H+ + phosphatidylserine (didodecanoyl, n-C12:0) → CO2 + phosphatidylethanolamine (didodecanoyl, n-C12:0) in the cytosol. Phosphatidylserine decarboxylase (n-C12:0) (EC 4.1.1.65), no gene assigned.
- 1-tetradecanoyl-sn-glycerol 3-phosphate + Myristoyl-ACP (n-C14:0ACP) → acyl carrier protein + 1,2-ditetradecanoyl-sn-glycerol 3-phosphate in the cytosol. 1-tetradecanoyl-sn-glycerol 3-phosphate O-acyltransferase (n-C14:0) (EC 2.3.1.51), encoded by 580050.13.peg.1113 or 580050.13.peg.254.
- 1-tetradec-7-enoyl-sn-glycerol 3-phosphate + cis-tetradec-7-enoyl-[acyl-carrier protein] (n-C14:1) → acyl carrier protein + 1,2-ditetradec-7-enoyl-sn-glycerol 3-phosphate in the cytosol. 1-tetradec-7-enoyl-sn-glycerol 3-phosphate O-acyltransferase (n-C14:1) (EC 2.3.1.51), encoded by 580050.13.peg.1113 or 580050.13.peg.254.
- CTP + H+ + 1,2-ditetradec-7-enoyl-sn-glycerol 3-phosphate → CDP-1,2-ditetradec-7-enoylglycerol + Diphosphate in the cytosol. CDP-diacylglycerol synthetase (n-C14:1) (EC 2.7.7.41), encoded by 580050.13.peg.787.
- CDP-1,2-ditetradec-7-enoylglycerol + Glycerol 3-phosphate → CMP + H+ + Phosphatidylglycerophosphate (ditetradec-7-enoyl, n-C14:1) in the cytosol. Phosphatidylglycerol synthase (n-C14:1), encoded by 580050.13.peg.834 or 580050.13.peg.1123 or 580050.13.peg.804.
- 1-hexadecanoyl-sn-glycerol 3-phosphate + Palmitoyl-ACP (n-C16:0ACP) → acyl carrier protein + 1,2-dihexadecanoyl-sn-glycerol 3-phosphate in the cytosol. 1-hexadecanoyl-sn-glycerol 3-phosphate O-acyltransferase (n-C16:0) (EC 2.3.1.51), encoded by 580050.13.peg.1113 or 580050.13.peg.254.
- 1-hexadec-9-enoyl-sn-glycerol 3-phosphate + cis-hexadec-9-enoyl-[acyl-carrier protein] (n-C16:1) → acyl carrier protein + 1,2-dihexadec-9-enoyl-sn-glycerol 3-phosphate in the cytosol. 1-hexadec-7-enoyl-sn-glycerol 3-phosphate O-acyltransferase (n-C16:1) (EC 2.3.1.51), encoded by 580050.13.peg.1113 or 580050.13.peg.254.
- CTP + H+ + 1,2-dihexadec-9-enoyl-sn-glycerol 3-phosphate → CDP-1,2-dihexadec-9-enoylglycerol + Diphosphate in the cytosol. CDP-diacylglycerol synthetase (n-C16:1) (EC 2.7.7.41), encoded by 580050.13.peg.787.
- CDP-1,2-dihexadec-9-enoylglycerol + Glycerol 3-phosphate → CMP + H+ + Phosphatidylglycerophosphate (dihexadec-9-enoyl, n-C16:1) in the cytosol. Phosphatidylglycerol synthase (n-C16:1) (EC 2.7.8.5), encoded by 580050.13.peg.834 or 580050.13.peg.1123 or 580050.13.peg.804.
- 1-octadec-11-enoyl-sn-glycerol 3-phosphate + cis-octadec-11-enoyl-[acyl-carrier protein] (n-C18:1) → acyl carrier protein + 1,2-dioctadec-11-enoyl-sn-glycerol 3-phosphate in the cytosol. 1-octadec-7-enoyl-sn-glycerol 3-phosphate O-acyltransferase (n-C18:1) (EC 2.3.1.51), encoded by 580050.13.peg.1113 or 580050.13.peg.254.
- CTP + H+ + 1,2-dioctadec-11-enoyl-sn-glycerol 3-phosphate → CDP-1,2-dioctadec-11-enoylglycerol + Diphosphate in the cytosol. CDP-diacylglycerol synthetase (n-C18:1) (EC 2.7.7.41), encoded by 580050.13.peg.787.
- CDP-1,2-dioctadec-11-enoylglycerol + Glycerol 3-phosphate → CMP + H+ + Phosphatidylglycerophosphate (dioctadec-11-enoyl, n-C18:1) in the cytosol. Phosphatidylglycerol synthase (n-C18:1) (EC 2.7.8.5), encoded by 580050.13.peg.834 or 580050.13.peg.1123 or 580050.13.peg.804.
- sn-Glycero-3-phosphocholine + H2O → Choline + Glycerol 3-phosphate + H+ in the cytosol. Glycerophosphodiester Phosphodiesterase (Glycerophosphocholine) (EC 3.1.4.2, 3.1.4.46), encoded by 580050.13.peg.201.
- Glycerol 3-phosphate + Octadecanoyl-ACP (n-C18:0ACP) → 1-octadecanoyl-sn-glycerol 3-phosphate + acyl carrier protein in the cytosol. glycerol-3-phosphate acyltransferase (C18:0) (EC 2.3.1.15), no gene assigned.
- 1-octadecanoyl-sn-glycerol 3-phosphate + Octadecanoyl-ACP (n-C18:0ACP) → acyl carrier protein + 1,2-dioctadecanoyl-sn-glycerol 3-phosphate in the cytosol. 1-octadecanoyl-sn-glycerol 3-phosphate O-acyltransferase (n-C18:0) (EC 2.3.1.51), encoded by 580050.13.peg.1113 or 580050.13.peg.254.
- 1-octadecanoyl-sn-glycerol 3-phosphate + H2O → Glycerol 3-phosphate + H+ + octadecanoate (n-C18:0) in the cytosol. Lysophospholipase L1 (2-acylglycerophosphotidate, n-C18:0), encoded by 580050.13.peg.92.
- Glycerol 3-phosphate + NAD+ ⇌ Dihydroxyacetone phosphate + H+ + NADH in the cytosol. Glycerol-3-Phosphate Dehydrogenase (NAD) (EC 1.1.1.8, 1.1.1.94), encoded by 580050.13.peg.255.
- Glycerol 3-phosphate + NADP+ ⇌ Dihydroxyacetone phosphate + H+ + NADPH in the cytosol. glycerol-3-phosphate dehydrogenase (NADP) (EC 1.1.1.94), encoded by 580050.13.peg.255.
- 1-acyl-sn-glycerol 3-phosphate(2-) + H2O → laurate + Glycerol 3-phosphate + H+ in the cytosol. Lysophospholipase L1 (2-acylglycerophosphotidate, n-C12:0), encoded by 580050.13.peg.92.
- 1-tetradecanoyl-sn-glycerol 3-phosphate + H2O → Glycerol 3-phosphate + H+ + tetradecanoate (n-C14:0) in the cytosol. Lysophospholipase L1 (2-acylglycerophosphotidate, n-C14:0), encoded by 580050.13.peg.92.
- 1-tetradec-7-enoyl-sn-glycerol 3-phosphate + H2O → Glycerol 3-phosphate + H+ + tetradecenoate (n-C14:1) in the cytosol. Lysophospholipase L1 (2-acylglycerophosphotidate, n-C14:1), encoded by 580050.13.peg.92.
- 1-hexadecanoyl-sn-glycerol 3-phosphate + H2O → Glycerol 3-phosphate + H+ + Hexadecanoate (n-C16:0) in the cytosol. Lysophospholipase L1 (2-acylglycerophosphotidate, n-C16:0), encoded by 580050.13.peg.92.
- 1-hexadec-9-enoyl-sn-glycerol 3-phosphate + H2O → Glycerol 3-phosphate + H+ + Hexadecenoate (n-C16:1) in the cytosol. Lysophospholipase L1 (2-acylglycerophosphotidate, n-C16:1), encoded by 580050.13.peg.92.
- 1-octadec-11-enoyl-sn-glycerol 3-phosphate + H2O → Glycerol 3-phosphate + H+ + octadecenoate (n-C18:1) in the cytosol. Lysophospholipase L1 (2-acylglycerophosphotidate, n-C18:1), encoded by 580050.13.peg.92.
- 1-Acyl-sn-glycero-3-phosphoethanolamine (n-C12:0) + H2O → laurate + sn-Glycero-3-phosphoethanolamine + H+ in the cytosol. Lysophospholipase L1 (2-acylglycerophosphoethanolamine, n-C12:0), encoded by 580050.13.peg.92.
- sn-Glycero-3-phosphoethanolamine + H2O → Ethanolamine + Glycerol 3-phosphate + H+ in the cytosol. Glycerophosphodiester phosphodiesterase (Glycerophosphoethanolamine) (EC 3.1.4.2, 3.1.4.46), encoded by 580050.13.peg.201.
- 1-Acyl-sn-glycero-3-phosphoethanolamine (n-C14:0) + H2O → sn-Glycero-3-phosphoethanolamine + H+ + tetradecanoate (n-C14:0) in the cytosol. Lysophospholipase L1 (2-acylglycerophosphoethanolamine, n-C14:0), encoded by 580050.13.peg.92.
- 1-Acyl-sn-glycero-3-phosphoethanolamine (n-C14:1) + H2O → sn-Glycero-3-phosphoethanolamine + H+ + tetradecenoate (n-C14:1) in the cytosol. Lysophospholipase L1 (2-acylglycerophosphoethanolamine, n-C14:1), encoded by 580050.13.peg.92.
- 1-Acyl-sn-glycero-3-phosphoethanolamine (n-C16:0) + H2O → sn-Glycero-3-phosphoethanolamine + H+ + Hexadecanoate (n-C16:0) in the cytosol. Lysophospholipase L1 (2-acylglycerophosphoethanolamine, n-C16:0), encoded by 580050.13.peg.92.
- 1-Acyl-sn-glycero-3-phosphoethanolamine (n-C16:1) + H2O → sn-Glycero-3-phosphoethanolamine + H+ + Hexadecenoate (n-C16:1) in the cytosol. Lysophospholipase L1 (2-acylglycerophosphoethanolamine, n-C16:1), encoded by 580050.13.peg.92.
- 1-Acyl-sn-glycero-3-phosphoethanolamine (n-C18:0) + H2O → sn-Glycero-3-phosphoethanolamine + H+ + octadecanoate (n-C18:0) in the cytosol. Lysophospholipase L1 (2-acylglycerophosphoethanolamine, n-C18:0), encoded by 580050.13.peg.92.
- 1-Acyl-sn-glycero-3-phosphoethanolamine (n-C18:1) + H2O → sn-Glycero-3-phosphoethanolamine + H+ + octadecenoate (n-C18:1) in the cytosol. Lysophospholipase L1 (2-acylglycerophosphoethanolamine, n-C18:1), encoded by 580050.13.peg.92.
- 1-Acyl-sn-glycero-3-phosphoglycerol (n-C12:0) + H2O → laurate + Glycerophosphoglycerol + H+ in the cytosol. Lysophospholipase L1 (2-acylglycerophosphoglycerol, n-C12:0), encoded by 580050.13.peg.92.
- Glycerophosphoglycerol + H2O → Glycerol 3-phosphate + Glycerol + H+ in the cytosol. Glycerophosphodiester phosphodiesterase (Glycerophosphoglycerol) (EC 3.1.4.46), encoded by 580050.13.peg.201.
- 1-Acyl-sn-glycero-3-phosphoglycerol (n-C14:0) + H2O → Glycerophosphoglycerol + H+ + tetradecanoate (n-C14:0) in the cytosol. Lysophospholipase L1 (2-acylglycerophosphoglycerol, n-C14:0), encoded by 580050.13.peg.92.
- 1-Acyl-sn-glycero-3-phosphoglycerol (n-C14:1) + H2O → Glycerophosphoglycerol + H+ + tetradecenoate (n-C14:1) in the cytosol. Lysophospholipase L1 (2-acylglycerophosphoglycerol, n-C14:1), encoded by 580050.13.peg.92.
- 1-Acyl-sn-glycero-3-phosphoglycerol (n-C16:0) + H2O → Glycerophosphoglycerol + H+ + Hexadecanoate (n-C16:0) in the cytosol. Lysophospholipase L1 (2-acylglycerophosphoglycerol, n-C16:0), encoded by 580050.13.peg.92.
- 1-Acyl-sn-glycero-3-phosphoglycerol (n-C16:1) + H2O → Glycerophosphoglycerol + H+ + Hexadecenoate (n-C16:1) in the cytosol. Lysophospholipase L1 (2-acylglycerophosphoglycerol, n-C16:1), encoded by 580050.13.peg.92.
- 1-Acyl-sn-glycero-3-phosphoglycerol (n-C18:0) + H2O → Glycerophosphoglycerol + H+ + octadecanoate (n-C18:0) in the cytosol. Lysophospholipase L1 (2-acylglycerophosphoglycerol, n-C18:0), encoded by 580050.13.peg.92.
- 1-Acyl-sn-glycero-3-phosphoglycerol (n-C18:1) + H2O → Glycerophosphoglycerol + H+ + octadecenoate (n-C18:1) in the cytosol. Lysophospholipase L1 (2-acylglycerophosphoglycerol, n-C18:1), encoded by 580050.13.peg.92.
- 2-dodecanoyl-sn-glycerol 3-phosphate + H2O → laurate + Glycerol 3-phosphate + 2 H+ in the cytosol. Lysophospholipase L2 (2-acylglycerophosphotidate, n-C12:0) (EC 3.1.1.5), encoded by 580050.13.peg.92.
- 2-tetradecanoyl-sn-glycerol 3-phosphate + H2O → Glycerol 3-phosphate + 2 H+ + tetradecanoate (n-C14:0) in the cytosol. Lysophospholipase L2 (2-acylglycerophosphotidate, n-C14:0) (EC 3.1.1.5), encoded by 580050.13.peg.92.
- 2-tetradec-7-enoyl-sn-glycerol 3-phosphate + H2O → Glycerol 3-phosphate + 2 H+ + tetradecenoate (n-C14:1) in the cytosol. Lysophospholipase L2 (2-acylglycerophosphotidate, n-C14:1) (EC 3.1.1.5), encoded by 580050.13.peg.92.
- 2-hexadecanoyl-sn-glycerol 3-phosphate + H2O → Glycerol 3-phosphate + 2 H+ + Hexadecanoate (n-C16:0) in the cytosol. Lysophospholipase L2 (2-acylglycerophosphotidate, n-C16:0) (EC 3.1.1.5), encoded by 580050.13.peg.92.
- 2-hexadec-9-enoyl-sn-glycerol 3-phosphate + H2O → Glycerol 3-phosphate + 2 H+ + Hexadecenoate (n-C16:1) in the cytosol. Lysophospholipase L2 (2-acylglycerophosphotidate, n-C16:1), encoded by 580050.13.peg.92.
- 2-octadecanoyl-sn-glycerol 3-phosphate + H2O → Glycerol 3-phosphate + 2 H+ + octadecanoate (n-C18:0) in the cytosol. Lysophospholipase L2 (2-acylglycerophosphotidate, n-C18:0) (EC 3.1.1.5), encoded by 580050.13.peg.92.
- 2-octadec-11-enoyl-sn-glycerol 3-phosphate + H2O → Glycerol 3-phosphate + 2 H+ + octadecenoate (n-C18:1) in the cytosol. Lysophospholipase L2 (2-acylglycerophosphotidate, n-C18:1), encoded by 580050.13.peg.92.
- 2-Acyl-sn-glycero-3-phosphoethanolamine (n-C12:0) + H2O → laurate + sn-Glycero-3-phosphoethanolamine + H+ in the cytosol. Lysophospholipase L2 (2-acylglycerophosphoethanolamine, n-C12:0), encoded by 580050.13.peg.92.
- 2-Acyl-sn-glycero-3-phosphoethanolamine (n-C14:0) + H2O → sn-Glycero-3-phosphoethanolamine + H+ + tetradecanoate (n-C14:0) in the cytosol. Lysophospholipase L2 (2-acylglycerophosphoethanolamine, n-C14:0), encoded by 580050.13.peg.92.
- 2-Acyl-sn-glycero-3-phosphoethanolamine (n-C14:1) + H2O → sn-Glycero-3-phosphoethanolamine + H+ + tetradecenoate (n-C14:1) in the cytosol. Lysophospholipase L2 (2-acylglycerophosphoethanolamine, n-C14:1), encoded by 580050.13.peg.92.
- 2-Acyl-sn-glycero-3-phosphoethanolamine (n-C16:0) + H2O → sn-Glycero-3-phosphoethanolamine + H+ + Hexadecanoate (n-C16:0) in the cytosol. Lysophospholipase L2 (2-acylglycerophosphoethanolamine, n-C16:0) (EC 3.1.1.5), encoded by 580050.13.peg.92.
- 2-Acyl-sn-glycero-3-phosphoethanolamine (n-C16:1) + H2O → sn-Glycero-3-phosphoethanolamine + H+ + Hexadecenoate (n-C16:1) in the cytosol. Lysophospholipase L2 (2-acylglycerophosphoethanolamine, n-C16:1), encoded by 580050.13.peg.92.
- 2-Acyl-sn-glycero-3-phosphoethanolamine (n-C18:0) + H2O → sn-Glycero-3-phosphoethanolamine + H+ + octadecanoate (n-C18:0) in the cytosol. Lysophospholipase L2 (2-acylglycerophosphoethanolamine, n-C18:0) (EC 3.1.1.5), encoded by 580050.13.peg.92.
- 2-Acyl-sn-glycero-3-phosphoethanolamine (n-C18:1) + H2O → sn-Glycero-3-phosphoethanolamine + H+ + octadecenoate (n-C18:1) in the cytosol. Lysophospholipase L2 (2-acylglycerophosphoethanolamine, n-C18:1), encoded by 580050.13.peg.92.
- 2-Acyl-sn-glycero-3-phosphoglycerol (n-C12:0) + H2O → laurate + Glycerophosphoglycerol + H+ in the cytosol. Lysophospholipase L2 (2-acylglycerophosphoglycerol, n-C12:0), encoded by 580050.13.peg.92.
- 2-Acyl-sn-glycero-3-phosphoglycerol (n-C14:0) + H2O → Glycerophosphoglycerol + H+ + tetradecanoate (n-C14:0) in the cytosol. Lysophospholipase L2 (2-acylglycerophosphoglycerol, n-C14:0), encoded by 580050.13.peg.92.
- 2-Acyl-sn-glycero-3-phosphoglycerol (n-C14:1) + H2O → Glycerophosphoglycerol + H+ + tetradecenoate (n-C14:1) in the cytosol. Lysophospholipase L2 (2-acylglycerophosphoglycerol, n-C14:1), encoded by 580050.13.peg.92.
- 2-Acyl-sn-glycero-3-phosphoglycerol (n-C16:0) + H2O → Glycerophosphoglycerol + H+ + Hexadecanoate (n-C16:0) in the cytosol. Lysophospholipase L2 (2-acylglycerophosphoglycerol, n-C16:0), encoded by 580050.13.peg.92.
- 2-Acyl-sn-glycero-3-phosphoglycerol (n-C16:1) + H2O → Glycerophosphoglycerol + H+ + Hexadecenoate (n-C16:1) in the cytosol. Lysophospholipase L2 (2-acylglycerophosphoglycerol, n-C16:1), encoded by 580050.13.peg.92.
- 2-Acyl-sn-glycero-3-phosphoglycerol (n-C18:0) + H2O → Glycerophosphoglycerol + H+ + octadecanoate (n-C18:0) in the cytosol. Lysophospholipase L2 (2-acylglycerophosphoglycerol, n-C18:0), encoded by 580050.13.peg.92.
- 2-Acyl-sn-glycero-3-phosphoglycerol (n-C18:1) + H2O → Glycerophosphoglycerol + H+ + octadecenoate (n-C18:1) in the cytosol. Lysophospholipase L2 (2-acylglycerophosphoglycerol, n-C18:1), encoded by 580050.13.peg.92.

Genes: 580050.13.peg.1113, 580050.13.peg.254, 580050.13.peg.787, 580050.13.peg.255, 580050.13.peg.597, 580050.13.peg.201, 580050.13.peg.92, 580050.13.peg.834, 580050.13.peg.1123, 580050.13.peg.804